Tryptophan metabolism - Listeria monocytogenes J1-220 (serotype 4b)
KEGG pathway lmoz00380
Organism: Listeria monocytogenes J1-220 (serotype 4b) (Prokaryotes > Bacteria > Bacilli > Listeria)
Derived from the reference map by orthology, which does not show that the pathway is active here.
Only part of this genome's gene assignments is listed here.
Class: Metabolism > Amino acid metabolism

Reactions
  3-Hydroxyanthranilate => Cinnavalininate. 2 3-Hydroxyanthranilate + 4 Oxygen <=> Cinnavalininate + 2 Superoxide + 2 Hydrogen peroxide + 2 H+ (R02670, EC 1.11.1.6). Catalysed by catalase: LM1816_03057.
  (Indol-3-yl)acetamide => Indole-3-acetate. (Indol-3-yl)acetamide + H2O <=> Indole-3-acetate + Ammonia (R03096, EC 3.5.1.4). Catalysed by amidase: LM1816_02012, LM1816_18530.
  2-Oxoadipate => Glutaryl-CoA. 2-Oxoadipate + CoA + NAD+ <=> Glutaryl-CoA + CO2 + NADH + H+ (R01933, EC 1.2.1.-). Catalysed by dihydrolipoyl dehydrogenase: lpdA (LM1816_12542), lpdA (LM1816_15547).
  Acetoacetyl-CoA => Acetyl-CoA. 2 Acetyl-CoA <=> CoA + Acetoacetyl-CoA (R00238, EC 2.3.1.9). Catalysed by acetyl-CoA C-acetyltransferase: LM1816_05925.
